# Caprolactam degradation - Escherichia coli O152:H28 SE11 (commensal)
KEGG pathway ecy00930
Organism: Escherichia coli O152:H28 SE11 (commensal) (Prokaryotes > Bacteria > Enterobacteria > Escherichia)
Projected from a reference pathway through KEGG orthologs, so not all of it need apply to this organism.
Class: Metabolism > Xenobiotics biodegradation and metabolism

Reactions:
5-Carboxy-2-pentenoyl-CoA => (3S)-3-Hydroxyadipyl-CoA. 5-Carboxy-2-pentenoyl-CoA + H2O <=> (3S)-3-Hydroxyadipyl-CoA (R06942, EC 4.2.1.17). Catalysed by enoyl-CoA hydratase: ECSE_1478; 3-hydroxyacyl-CoA dehydrogenase / enoyl-CoA hydratase / 3-hydroxybutyryl-CoA epimerase: ECSE_2650; 3-hydroxyacyl-CoA dehydrogenase / enoyl-CoA hydratase / 3-hydroxybutyryl-CoA epimerase / enoyl-CoA isomerase: ECSE_4132.
(3S)-3-Hydroxyadipyl-CoA => 3-Oxoadipyl-CoA. (3S)-3-Hydroxyadipyl-CoA + NAD+ <=> 3-Oxoadipyl-CoA + NADH + H+ (R06941, EC 1.1.1.35). Catalysed by 3-hydroxyacyl-CoA dehydrogenase / enoyl-CoA hydratase / 3-hydroxybutyryl-CoA epimerase: ECSE_2650; 3-hydroxyacyl-CoA dehydrogenase / enoyl-CoA hydratase / 3-hydroxybutyryl-CoA epimerase / enoyl-CoA isomerase: ECSE_4132.

Compounds on the reference map, across all species:
Cyclohexanone; Cyclohexylamine; Cyclohexanol; 2-Hydroxycyclohexan-1-one; N-(6-Aminohexanoyl)-6-aminohexanoate; epsilon-Caprolactone; 3-Oxoadipyl-CoA; 6-Aminohexanoate; Cyclohexylsulfamate; 6-Hydroxyhexan-6-olide; trans-1,2-Cyclohexanediol; 1,8-Diazacyclotetradecane-2,9-dione; Adipate semialdehyde; 6-Hydroxyhexanoic acid; Adipate; Cyclohexane-1,2-dione; epsilon-Caprolactam; Cyclohexane; N-Cyclohexylformamide; Cyclohexyl isocyanide; cis-1,2-Cyclohexanediol; Adipyl-CoA; 5-Carboxy-2-pentenoyl-CoA; (3S)-3-Hydroxyadipyl-CoA; [N-(6-Aminohexanoyl)]n; 6-Aminohexanoate cyclic oligomer

Related pathways:
Benzoate degradation
